# Cardiolipin Biosynthesis CL(i-12:0/14:0/a-17:0/a-25:0) (SMP0675926)

Organism: Rattus norvegicus
Category: Metabolite Pathway / Metabolic
Propagated by homology from SMP0231103

## Description
Cardiolipin (CL) is an important component of the inner mitochondrial membrane where it constitutes about 20% of the total lipid composition. It is essential for the optimal function of numerous enzymes that are involved in mitochondrial energy metabolism (Wikipedia). Cardiolipin biosynthesis occurs mainly in the mitochondria, but there also exists an alternative synthesis route for CDP-diacylglycerol that takes place in the endoplasmic reticulum. This second route may supplement this pathway. All membrane-localized enzymes are coloured dark green in the image. First, dihydroxyacetone phosphate (or glycerone phosphate) from glycolysis is used by the cytosolic enzyme glycerol-3-phosphate dehydrogenase [NAD(+)] to synthesize sn-glycerol 3-phosphate. Second, the mitochondrial outer membrane enzyme glycerol-3-phosphate acyltransferase esterifies an acyl-group to the sn-1 position of sn-glycerol 3-phosphate to form 1-acyl-sn-glycerol 3-phosphate (lysophosphatidic acid or LPA). Third, the enzyme 1-acyl-sn-glycerol-3-phosphate acyltransferase converts LPA into phosphatidic acid (PA or 1,2-diacyl-sn-glycerol 3-phosphate) by esterifying an acyl-group to the sn-2 position of the glycerol backbone. PA is then transferred to the inner mitochondrial membrane to continue cardiolipin synthesis. Fourth, magnesium-dependent phosphatidate cytidylyltransferase catalyzes the conversion of PA into CDP-diacylglycerol. Fifth, CDP-diacylglycerol--glycerol-3-phosphate 3-phosphatidyltransferase synthesizes phosphatidylglycerophosphate (PGP). Sixth, phosphatidylglycerophosphatase and protein-tyrosine phosphatase dephosphorylates PGP to form phosphatidylglycerol (PG). Last, cardiolipin synthase catalyzes the synthesis of cardiolipin by transferring a phosphatidyl group from a second CDP-diacylglycerol to PG. It requires a divalent metal cation cofactor.

## References
PMID 15057822, PMID 22673903, PMID 15489334, PMID 15632090